Phospholipid Biosynthesis CL(12:0/14:1(11Z)/14:1(9Z)/28:1(11Z)) (PW757878)

Organism: Escherichia coli
Category: Metabolic

Summary:
Phospholipids are membrane components in E. coli. The major phospholipids of E. coli are phosphatidylethanolamine, phosphatidylglycerol and cardiolipin. All phospholipids contain sn-glycerol-3-phosphate esterified with fatty acids at the sn-1 and sn-2 positions. The reaction starts from a glycerone phosphate (dihydroxyacetone phosphate) produced in glycolysis. The glycerone phosphate is transformed to a sn-glycerol 3-phosphate (glycerol 3 phosphate) by NADPH driven glycerol-3-phosphate dehydrogenase. Sn-glycerol 3-phosphate is transformed to a 1-acyl-sn-glycerol 3-phosphate(1-oleyl-2-lyso-phosphatidate , 1-palmitoylglycerol 3-phosphate , 1-stearoyl-sn-glycerol 3-phosphate). This can be achieve by a sn-glycerol-3-phosphate 1-0-acyltransferase that interacts either with a long-chain acyl-CoA or with an acyl-[acp]. The 1-acyl-sn-glycerol 3-phosphate is transformed into a 1,2-diacyl-sn-glycerol 3-phosphate through a 1-acylglycerol-3-phosphate O-acyltransferase. This compound is then converted into a CPD-diacylglycerol through a CTP (phosphatidate cytididyltransferase. CPD-diacylglycerol can be transformed either to a L-1-phosphatidylserine or a L-1-phosphatidylglycerol-phosphate through a phosphatidylserine synthase or a phosphatidylglycerophosphate synthase respectively. The L-1-phosphatidylserine transforms into L-1-phosphatidylethanolamine through a phosphatidylserine decarboxylase, o the other hand L-1-phosphatidylglycerol-phosphate gets transformed into a L-1-phosphatidyl-glycerol through a phosphatidylglycerophosphatase. These 2 products combines produce a cardiolipin and a ethanolamine. The L-1 phosphatidyl-glycerol can also interact with cardiolipin synthase resulting in a glycerol and a cardiolipin.

References:
PMID 26443744